Mannose type O-glycan biosynthesis - Winmispira thermophila DSM 6578
KEGG pathway stq00515
Organism: Winmispira thermophila DSM 6578 (Prokaryotes > Bacteria > Spirochaetota > Winmispira)
Projected from a reference pathway through KEGG orthologs, so not all of it need apply to this organism.
Class: Metabolism > Glycan biosynthesis and metabolism

Biosynthesis of mammalian O-mannosyl glycans is initiated by the transfer of mannose from mannose-P-Dol to serine or threonine residue, followed by extensions with N-acetylglucosamine (GlcNAc) and galactose (Gal) to generate core M1, M2 and M3 glycans. Core M1 and M2 glycans can then be further attached by fucose residues, sialic acid terminals and sulfatded glucuroinc acid terminals. Core M3 glycan is involved in the synthesis of alpha-dystroglycan, a heavily glycosylated protein found in muscle and brain tissues. Core M3 glycan contains a tandem repeat of ribitol 5-phosphate (Rbo5P) and -alpha3-GlcA-beta3-Xyl- repeating structures. Defects of genes encoding core glycans and modified core M3 glycans are associated with various congenital diseases, such as muscular dystrophies caused by reduced O-mannosylation of alpha-dystroglycan in skeletal muscles.

## Reactions
* Dolichyl phosphate D-mannose + [Protein]-L-serine => (Man)1 (Ser/Thr)1. Dolichyl phosphate D-mannose + [Protein]-L-serine <=> Dolichyl phosphate + G13027 (R07620, EC 2.4.1.109). Catalysed by dolichyl-phosphate-mannose-protein mannosyltransferase: Spith_1836.
